One subsystem of CP012831 (sDiegoMart/coralme), a genome-scale metabolic model of an organism or community that the file does not name: 116 reactions and 6 genes.
The model file names no subsystems; reactions are grouped by the subsystem or pathway that their identifiers have in BiGG, VMH, KEGG or MetaCyc, so a group may be only a fragment of its pathway.

- 4-Aminobutanoate [extracellular space] <=> 4-Aminobutanoate [periplasm]. 4-aminobutyrate transport via diffusion (extracellular to periplasm), no gene assigned.
- Acetate [extracellular space] <=> Acetate [periplasm]. Acetate transport via diffusion (extracellular to periplasm), no gene assigned.
- Adenine [extracellular space] <=> Adenine [periplasm]. Adenine transport via diffusion (extracellular to periplasm), no gene assigned.
- 2-Oxoglutarate [extracellular space] <=> 2-Oxoglutarate [periplasm]. Alpha-ketoglutarate transport via diffusion (extracellular to periplasm), no gene assigned.
- L-Alanine [extracellular space] <=> L-Alanine [periplasm]. L-alanine transport via diffusion (extracellular to periplasm), no gene assigned.
- Allantoin [extracellular space] <=> Allantoin [periplasm]. Allantoin transport via diffusion (extracellular to periplasm), no gene assigned.
- L-Arabinose [extracellular space] <=> L-Arabinose [periplasm]. L-arabinose transport via diffusion (extracellular to periplasm), no gene assigned.
- L-Aspartate [extracellular space] <=> L-Aspartate [periplasm]. L-aspartate transport via diffusion (extracellular to periplasm), no gene assigned.
- Butanesulfonate [extracellular space] <=> Butanesulfonate [periplasm]. Butanesulfonate transport via diffusion (extracellular to periplasm), encoded by G_PA14_03800 [AO356_13090].
- Calcium [extracellular space] <=> Calcium [periplasm]. Calcium (Ca+2) transport via diffusion (extracellular to periplasm) (EC 3.6.3.8), no gene assigned.
- Cadmium [extracellular space] <=> Cadmium [periplasm]. Cadmium (Cd+2) transport via diffusion (extracellular to periplasm), no gene assigned.
- Chloride [extracellular space] <=> Chloride [periplasm]. Chloride (Cl-1) transport via diffusion (extracellular to periplasm), no gene assigned.
- Chloramphenicol [extracellular space] <=> Chloramphenicol [periplasm]. Chloramphenicol transport via diffusion (extracellular to periplasm), no gene assigned.
- CO2 [extracellular space] <=> CO2 [periplasm]. CO2 transport via diffusion (extracellular to periplasm), encoded by G_PA_s0001 [PA_s0001].
- Co2+ [extracellular space] <=> Co2+ [periplasm]. Cobalt (Co+2) transport via diffusion (extracellular to periplasm), no gene assigned.
- L-Carnitine [extracellular space] <=> L-Carnitine [periplasm]. L-carnitine transport via diffusion (extracellular to periplasm), no gene assigned.
- Cytosine [extracellular space] <=> Cytosine [periplasm]. Cytosine transport via diffusion (extracellular to periplasm), no gene assigned.
- Cu2+ [extracellular space] <=> Cu2+ [periplasm]. Copper (Cu+2) transport via diffusion (extracellular to periplasm), no gene assigned.
- Cu+ [extracellular space] <=> Cu+ [periplasm]. Copper (Cu+1) transport via diffusion (extracellular to periplasm), no gene assigned.
- D-Lactate [extracellular space] <=> D-Lactate [periplasm]. D-lactate transport via diffusion (extracellular to periplasm), no gene assigned.
- Ethanolamine [extracellular space] <=> Ethanolamine [periplasm]. Ethanolamine transport via diffusion (extracellular), no gene assigned.
- Ethanesulfonate [extracellular space] <=> Ethanesulfonate [periplasm]. Ethanesulfonate transport via diffusion (extracellular to periplasm), encoded by G_PA14_03800 [AO356_13090].
- Ethanol [extracellular space] <=> Ethanol [periplasm]. Ethanol transport via diffusion (extracellular to periplasm), no gene assigned.
- Fe2+ [extracellular space] <=> Fe2+ [periplasm]. Iron (II) transport via diffusion (extracellular to periplasm), no gene assigned.
- Formate [extracellular space] <=> Formate [periplasm]. Formate transport via diffusion (extracellular to periplasm), no gene assigned.
- Fumarate [extracellular space] <=> Fumarate [periplasm]. Fumarate transport via diffusion (extracellular to periplasm), no gene assigned.
- Sn-Glycero-3-phosphocholine [extracellular space] <=> Sn-Glycero-3-phosphocholine [periplasm]. Glycero-3-phosphocholine transport via diffusion (extracellular to periplasm), no gene assigned.
- Sn-Glycero-3-phospho-1-inositol [extracellular space] <=> Sn-Glycero-3-phospho-1-inositol [periplasm]. Glycero-3-phospho-1-inositol transport via diffusion (extracellular to periplasm), no gene assigned.
- Glycerophosphoserine [extracellular space] <=> Glycerophosphoserine [periplasm]. Glycerophosphserine transport via diffusion (extracellular to periplasm), no gene assigned.
- D-Galactonate [extracellular space] <=> D-Galactonate [periplasm]. D-galactonate transport via diffusion (extracellular to periplasm), no gene assigned.
- D-Galactarate [extracellular space] <=> D-Galactarate [periplasm]. D-galactarte transport via diffusion (extracellular to periplasm), no gene assigned.
- D-Galacturonate [extracellular space] <=> D-Galacturonate [periplasm]. D-galacturonate transport via diffusion (extracellular to periplasm), no gene assigned.
- D-Glucarate [extracellular space] <=> D-Glucarate [periplasm]. D-glucarate transport via diffusion (extracellular to periplasm), no gene assigned.
- D-Glucose [extracellular space] <=> D-Glucose [periplasm]. Glucose transport via diffusion (extracellular to periplasm), encoded by G_PA14_23030 [AO356_05175].
- D-Glucuronate [extracellular space] <=> D-Glucuronate [periplasm]. D-glucuronat transport via diffusion (extracellular to periplasm), no gene assigned.
- D-Glyceraldehyde [extracellular space] <=> D-Glyceraldehyde [periplasm]. Glyceraldehyde transport via diffusion (extracellular to periplasm), no gene assigned.
- Glycine betaine [extracellular space] <=> Glycine betaine [periplasm]. Glycine betaine transport via diffusion (extracellular to periplasm), no gene assigned.
- Glycerol 2-phosphate [extracellular space] <=> Glycerol 2-phosphate [periplasm]. Glycerol-2-phosphate transport via diffusion (extracellular to periplasm), no gene assigned.
- Glycerol [extracellular space] <=> Glycerol [periplasm]. Glycerol transport via diffusion (extracellular to periplasm), encoded by G_PA14_23030 [AO356_05175].
- H2O [extracellular space] <=> H2O [periplasm]. H2O transport via diffusion (extracellular to periplasm), encoded by G_PA_s0001 [PA_s0001].
- H2 [extracellular space] <=> H2 [periplasm]. Hydrogen transport via diffusion (extracellular to periplasm), no gene assigned.
- Hg2+ [extracellular space] <=> Hg2+ [periplasm]. Mercury (Hg+2) transport via diffusion (extracellular to periplasm), no gene assigned.
- L-Homoserine [extracellular space] <=> L-Homoserine [periplasm]. L-homoserine transport via diffusion (extracellular to periplasm), no gene assigned.
- H+ [extracellular space] <=> H+ [periplasm]. Proton transport via diffusion (extracellular to periplasm), no gene assigned.
- Hypoxanthine [extracellular space] <=> Hypoxanthine [periplasm]. Hypoxanthine transport via diffusion (extracellular to periplasm), no gene assigned.
- L-Isoleucine [extracellular space] <=> L-Isoleucine [periplasm]. L-isoleucine transport via diffusion (extracellular to periplasm), no gene assigned.
- Myo-Inositol [extracellular space] <=> Myo-Inositol [periplasm]. Inositol transport via diffusion (extracellular to periplasm), no gene assigned.
- Isethionic acid [extracellular space] <=> Isethionic acid [periplasm]. Isethionate transport via diffusion (extracellular to periplasm), encoded by G_PA14_03800 [AO356_13090].
- Potassium [extracellular space] <=> Potassium [periplasm]. Potassium transport via diffusion (extracellular to periplasm), no gene assigned.
- L-Leucine [extracellular space] <=> L-Leucine [periplasm]. L-leucine transport via diffusion (extracellular to periplasm), no gene assigned.
- L-Lactate [extracellular space] <=> L-Lactate [periplasm]. L-lactate transport via diffusion (extracellular to periplasm), no gene assigned.
- L-Malate [extracellular space] <=> L-Malate [periplasm]. Malate transport via diffusion (extracellular to periplasm), no gene assigned.
- Methanol [extracellular space] <=> Methanol [periplasm]. Methanol transport via diffusion (extracellular to periplasm), encoded by G_PA_s0001 [PA_s0001].
- Magnesium [extracellular space] <=> Magnesium [periplasm]. Magnesium (Mg+2) transport via diffusion (extracellular to periplasm), no gene assigned.
- Mn2+ [extracellular space] <=> Mn2+ [periplasm]. Manganese (Mn+2) transport via diffusion (extracellular to periplasm), no gene assigned.
- Molybdate [extracellular space] <=> Molybdate [periplasm]. Molybdate transport via diffusion (extracellular to periplasm), no gene assigned.
- Methanesulfonate [extracellular space] <=> Methanesulfonate [periplasm]. Methanesulfonate transport via diffusion (extracellular to periplasm), encoded by G_PA14_03800 [AO356_13090].
- Sodium [extracellular space] <=> Sodium [periplasm]. Sodium transport via diffusion (extracellular to periplasm), no gene assigned.
- Ammonium [extracellular space] <=> Ammonium [periplasm]. Ammonia transport via diffusion (extracellular to periplasm), no gene assigned.
- Nickel [extracellular space] <=> Nickel [periplasm]. Nickel transport via diffusion (extracellular to periplasm), no gene assigned.
- Nitrite [extracellular space] <=> Nitrite [periplasm]. Nitrite transport via diffusion (extracellular to periplasm), no gene assigned.
- Nitric oxide [extracellular space] <=> Nitric oxide [periplasm]. Nitric oxide transport via diffusion (extracellular to periplasm), no gene assigned.
- Oxaloacetate [extracellular space] <=> Oxaloacetate [periplasm]. Oxaloacetate transport via diffusion extracellular to periplasm (EC 5.3.2.2), no gene assigned.
- Orotate [extracellular space] <=> Orotate [periplasm]. Orotate transport via diffusion (extracellular to periplasm), no gene assigned.
- L-Phenylalanine [extracellular space] <=> L-Phenylalanine [periplasm]. L-phenylalanine transport via diffusion (extracellular to periplasm), no gene assigned.
- Phosphate [extracellular space] <=> Phosphate [periplasm]. Phosphate transport via diffusion (extracellular to periplasm), encoded by G_PA14_21620 [AO356_04260].
- Propionate (n-C3:0) [extracellular space] <=> Propionate (n-C3:0) [periplasm]. Propionate transport via diffusion, no gene assigned.
- Phenylpropanoate [extracellular space] <=> Phenylpropanoate [periplasm]. 3-phenylpropionate transport via diffusion (extracellular to periplasm), no gene assigned.
- Phosphonate [extracellular space] <=> Phosphonate [periplasm]. Phosphonate transport via diffusion (extracellular to periplasm), no gene assigned.
- L-Proline [extracellular space] <=> L-Proline [periplasm]. L-proline transport via diffusion (extracellular to periplasm), encoded by G_PA14_29220 [AO356_23950].
- Pyruvate [extracellular space] <=> Pyruvate [periplasm]. Pyruvate transport via diffusion (extracellular to periplasm), no gene assigned.
- D-Ribose [extracellular space] <=> D-Ribose [periplasm]. Ribose transport via diffusion (extracellular to periplasm), no gene assigned.
- Sulfite [extracellular space] <=> Sulfite [periplasm]. Sulfite transport via diffusion (extracellular to periplasm), no gene assigned.
- Sulfate [extracellular space] <=> Sulfate [periplasm]. Sulfate transport via diffusion (extracellular to periplasm), no gene assigned.
- Succinate [extracellular space] <=> Succinate [periplasm]. Succinate transport via diffusion (extracellular to periplasm), no gene assigned.
- Sulfoacetate [extracellular space] <=> Sulfoacetate [periplasm]. Sulfoaceate transport via diffusion (extracellular to periplasm), encoded by G_PA14_03800 [AO356_13090].
- D-tartrate [extracellular space] <=> D-tartrate [periplasm]. D-tartrate transport via diffusion (extracellular to periplasm), no gene assigned.
- Taurine [extracellular space] <=> Taurine [periplasm]. Taurine transport via diffusion (extracellular to periplasm), encoded by G_PA14_03800 [AO356_13090].
- L-Tryptophan [extracellular space] <=> L-Tryptophan [periplasm]. L-tryptophan transport via diffusion (extracellular to periplasm), no gene assigned.
- Thiosulfate [extracellular space] <=> Thiosulfate [periplasm]. Thiosulfate transport via diffusion (extracellular to periplasm), no gene assigned.
- Tetracycline [extracellular space] <=> Tetracycline [periplasm]. Tetracycline transport via diffusion (extracellular to periplasm), no gene assigned.
- Urea [extracellular space] <=> Urea [periplasm]. Urea transport via diffusion (extracellular to periplasm), no gene assigned.
- L-Valine [extracellular space] <=> L-Valine [periplasm]. L-valine transport via diffusion (extracellular to periplasm), no gene assigned.
- Xanthine [extracellular space] <=> Xanthine [periplasm]. Xanthine transport via diffusion (extracellular to periplasm), no gene assigned.
- Zinc [extracellular space] <=> Zinc [periplasm]. Zinc (Zn+2) transport via diffusion (extracellular to periplasm), no gene assigned.
- L-Asparagine [extracellular space] <=> L-Asparagine [periplasm]. L-asparagine transport via diffusion (extracellular to periplasm), no gene assigned.
- Arsenite [extracellular space] <=> Arsenite [periplasm]. Arsenite transport via diffusion (extracellular to periplasm), no gene assigned.
- L-Glutamine [extracellular space] <=> L-Glutamine [periplasm]. L-glutamine transport via diffusion (extracellular to periplasm), no gene assigned.
- D-Malate [extracellular space] <=> D-Malate [periplasm]. D-Malate transport via diffusion (extracellular to periplasm), no gene assigned.
- Deoxyinosine [extracellular space] <=> Deoxyinosine [periplasm]. Deoxyinosine transport via diffusion (extracellular to periplasm), no gene assigned.
- Cytidine [extracellular space] <=> Cytidine [periplasm]. Cytidine transport via diffusion (extracellular to periplasm), no gene assigned.
- Thiamin [extracellular space] <=> Thiamin [periplasm]. Thiamine transport via diffusion (extracellular to periplasm), no gene assigned.
- Deoxyguanosine [extracellular space] <=> Deoxyguanosine [periplasm]. Deoxyguanosine transport via diffusion (extracellular to periplasm), no gene assigned.
- L-Ascorbate [extracellular space] <=> L-Ascorbate [periplasm]. L-ascorbate transport via diffusion (extracellular to periplasm), no gene assigned.
- D-Gluconate [extracellular space] <=> D-Gluconate [periplasm]. D-gluconate transport via diffusion (extracellular to periplasm), no gene assigned.
- Hydrogen sulfide [extracellular space] <=> Hydrogen sulfide [periplasm]. H2s transport via diffusion (extracellular to periplasm), no gene assigned.
- L-Methionine [extracellular space] <=> L-Methionine [periplasm]. L-methionine transport via diffusion (extracellular to periplasm), no gene assigned.
- Uracil [extracellular space] <=> Uracil [periplasm]. Uracil transport via diffusion (extracellular to periplasm), no gene assigned.
- Shikimate [extracellular space] <=> Shikimate [periplasm]. Shikimate transport via diffusion (extracellular to periplasm), no gene assigned.
- D-Methionine [extracellular space] <=> D-Methionine [periplasm]. D-methionine transport via diffusion (extracellular to periplasm), no gene assigned.
- O2 [extracellular space] <=> O2 [periplasm]. Oxygen transport via diffusion (extracellular to periplasm), encoded by G_PA_s0001 [PA_s0001].
- L-Serine [extracellular space] <=> L-Serine [periplasm]. L-serine transport via diffusion (extracellular to periplasm), no gene assigned.
- Ornithine [extracellular space] <=> Ornithine [periplasm]. Ornithine transport via diffusion (extracellular to periplasm), no gene assigned.
- Butyrate (n-C4:0) [extracellular space] <=> Butyrate (n-C4:0) [periplasm]. Butyrate transport via diffusion (extracellular to periplasm), no gene assigned.
- Glycerol 3-phosphate [extracellular space] <=> Glycerol 3-phosphate [periplasm]. Glycerol-3-phosphate transport via diffusion (extracellular to periplasm), encoded by G_PA14_69130 [AO356_12955].
- D-Alanine [extracellular space] <=> D-Alanine [periplasm]. D-Alanine transport via diffusion (extracellular to periplasm), no gene assigned.
- Nitrate [extracellular space] <=> Nitrate [periplasm]. Nitrate transport via diffusion (extracellular to periplasm), no gene assigned.
- Glycolate [periplasm] => Glycolate [extracellular space]. Glycolate transport via diffusion (extracellular to periplasm), no gene assigned.
- H2O2 [extracellular space] <=> Hydrogen peroxide [periplasm]. Hydrogen peroxide transport via diffusion (external), no gene assigned.
- Tyramine [extracellular space] <=> Tyramine [periplasm]. Tyramine transport via diffusion (extracellular to periplasm), no gene assigned.
- Acetoacetate [extracellular space] <=> Acetoacetate [periplasm]. Acetoacetate transport via diffusion (extracellular to periplasm), no gene assigned.
- Beta-Alanine [extracellular space] <=> Beta-Alanine [periplasm]. Beta-alanine transport via diffusion (extracellular to periplasm), no gene assigned.
- D-Fructose [extracellular space] <=> D-Fructose [periplasm]. D-fructose transport via diffusion (extracellular to periplasm), encoded by G_PA14_23030 [AO356_05175] or G_PA14_23030 [AO356_05175].
- Putrescine [extracellular space] <=> Putrescine [periplasm]. Putrescine transport via diffusion (extracellular to periplasm), no gene assigned.
- Spermidine [extracellular space] <=> Spermidine [periplasm]. Spermidine transport via diffusion (extracellular to periplasm), no gene assigned.
- Sucrose [extracellular space] <=> Sucrose [periplasm]. Sucrose transport transport via diffusion (extracellular to periplasm), no gene assigned.

Genes: G_PA14_03800, G_PA_s0001, G_PA14_23030, G_PA14_21620, G_PA14_29220, G_PA14_69130

Subsystem: Transport, Outer Membrane Porin